NAD metabolism in Escherichia coli 2722950
Subsystem of AGORA2 Escherichia coli 2722950, a genome-scale metabolic model of Escherichia coli 2722950, version 2.01. It holds 19 reactions and 26 genes.

reaction | equation | compartment | EC | gene rule | PMID
L-aspartate oxidase | L-aspartate + H2O + O2 → Hydrogen peroxide + Ammonium + Oxaloacetate | cytosol | 1.4.3.16 | EC2722950_RS15005 or WP_024168965.1 | -
L-aspartate oxidase | L-aspartate + Fumarate → H+ + Iminoaspartate + Succinate | cytosol | 1.4.3.16 | - | -
quinolinate synthase | Dihydroxyacetone phosphate + Iminoaspartate → 2 H2O + phosphate + quinolinate(2-) | cytosol | 4.1.99.- | 1116121.3.1054.peg | -
Nicotinate-Nucleotide Diphosphorylase (Carboxylating) | 2 H+ + 5-Phospho-alpha-D-ribose 1-diphosphate + quinolinate(2-) → CO2 + Nicotinate D-ribonucleotide + Diphosphate | cytosol | 2.4.2.19 | 1116121.3.323.peg | -
Nicotinate-Nucleotide Adenylyltransferase | ATP + H+ + Nicotinate D-ribonucleotide → Deamino-NAD+ + Diphosphate | cytosol | 2.7.7.1, 2.7.7.18 | 1116121.3.891_4.peg | -
NAD synthase (nh3) | ATP + Deamino-NAD+ + Ammonium → AMP + H+ + NAD+ + Diphosphate | cytosol | 6.3.1.5, 6.3.5.1 | 1116121.3.2057.peg | -
NAD Synthase (Glutamine-Hydrolysing) | ATP + Deamino-NAD+ + L-glutamine + H2O → AMP + L-glutamate + H+ + NAD+ + Diphosphate | cytosol | 6.3.5.1 | WP_000970102.1 | -
Nicotinate-nucleotide dimethylbenzimidazole phosphoribosyltransferase | 5,6-Dimethylbenzimidazole + Nicotinate D-ribonucleotide → N1-(5-Phospho-alpha-D-ribosyl)-5,6-dimethylbenzimidazole + H+ + Nicotinate | cytosol | 2.4.2.21 | EC2722950_RS12280 or WP_001193786.1 | -
NAPRTase | H+ + Nicotinate + 5-Phospho-alpha-D-ribose 1-diphosphate → Nicotinate D-ribonucleotide + Diphosphate | cytosol | 2.4.2.11 | EC2722950_RS06485 or WP_001307697.1 | -
Nicotinate D-Ribonucleotide Phosphohydrolase | H2O + Nicotinate D-ribonucleotide → Nicotinate D-ribonucleoside + phosphate | cytosol | 3.1.3.-, 3.1.3.5 | EC2722950_RS03920 | -
nucleotide phosphatase | H+ + Nicotinate + alpha-D-Ribose 1-phosphate ⇌ Nicotinate D-ribonucleoside + phosphate | cytosol | 2.4.2.1 | EC2722950_RS25105 or (WP_001719454.1 or WP_000084573.1) | -
L-aspartate oxidase | L-aspartate + O2 → Hydrogen peroxide + H+ + Iminoaspartate | cytosol | 1.4.3.16 | 1116121.3.2958.peg | -
NAD Kinase | ATP + NAD+ → ADP + H+ + NADP+ | cytosol | 2.7.1.23 | EC2722950_RS15225 | -
NAD kinase (dTTP) | dTTP + NAD+ → dTDP + H+ + NADP+ | cytosol | 2.7.1.23 | EC2722950_RS15225 | -
nicotinamide-nucleotide adenylyltransferase | ATP + H+ + NMN → NAD+ + Diphosphate | cytosol | 2.7.7.1, 2.7.7.18 | EC2722950_RS25135 or EC2722950_RS04620 | -
NMN phosphatase | ADP + H+ + NMN → ATP + N-Ribosylnicotinamide | cytosol | 3.1.3.2 | EC2722950_RS25135 or EC2722950_RS01380 | -
Purine-Nucleoside Phosphorylase | phosphate + N-Ribosylnicotinamide ⇌ H+ + Nicotinamide + alpha-D-Ribose 1-phosphate | cytosol | 2.4.2.-, 2.4.2.1 | EC2722950_RS25105 or (WP_001719454.1 or WP_000084573.1) | -
nicotinamidase | H2O + Nicotinamide → Nicotinate + Ammonium | cytosol | 3.5.1.19 | EC2722950_RS10685 or WP_001738066.1 | -
NAD(P) transhydrogenase (B-specific) | NAD+ + NADPH ⇌ NADH + NADP+ | cytosol | 1.6.1.1 | EC2722950_RS22745 or EC2722950_RS09820 or (EC2722950_RS09815 or WP_000014036.1) | -

Genes: EC2722950_RS15005, WP_024168965.1, 1116121.3.2958.peg, EC2722950_RS15225, 1116121.3.2057.peg, WP_000970102.1, EC2722950_RS06485, WP_001307697.1, EC2722950_RS25135, EC2722950_RS04620, EC2722950_RS01380, EC2722950_RS10685, WP_001738066.1, 1116121.3.891_4.peg, EC2722950_RS12280, WP_001193786.1, 1116121.3.323.peg, EC2722950_RS25105, WP_001719454.1, WP_000084573.1, EC2722950_RS03920, 1116121.3.1054.peg, EC2722950_RS22745, EC2722950_RS09820, EC2722950_RS09815, WP_000014036.1